AGORA2 Helicobacter pylori CPY3281: Pyrimidine catabolism
Organism: Helicobacter pylori CPY3281
7 reactions and 6 genes.
Reactions are grouped by the subsystem they have in other AGORA2 strains.

- 2-Deoxy-5-hydroxymethylcytidine-5-diphosphate + ATP ⇌ 2-Deoxy-5-hydroxymethylcytidine-5-triphosphate + ADP in the cytoplasm. ATP:2-deoxy-5-hydroxymethylcytidine-5-diphosphate phosphotransferase, encoded by WP_000813733.1.
- Cytidine + H2O + H+ → Ammonium + Uridine in the cytoplasm. Cytidine Deaminase (EC 3.5.4.5), encoded by DV60_RS05950.
- Deoxycytidine + H2O + H+ → Deoxyuridine + Ammonium in the cytoplasm. Deoxycytidine Deaminase (EC 3.5.4.5), encoded by DV60_RS05950.
- dUTP + H2O → dUMP + H+ + Diphosphate in the cytoplasm. DUTP Diphosphatase (EC 3.6.1.-, 3.6.1.23, 3.6.1.9), encoded by DV60_RS07340 or WP_000694155.1.
- dUMP + H2O → Deoxyuridine + phosphate in the cytoplasm. 5-Nucleotidase (dUMP) (EC 3.1.3.5, 3.1.3.89), encoded by DV60_RS07640.
- 5,6-dihydrouracil + NAD+ → H+ + NADH + uracil in the cytoplasm. 5, 6-Dihydrouracil:NAD+ Oxidoreductase (EC 1.3.1.1), encoded by WP_000643470.1.
- H+ + NADH + Thymine → 5,6-dihydrothymine + NAD+ in the cytoplasm. 5, 6-Dihydrothymine:NAD+ Oxidoreductase (EC 1.3.1.1), encoded by WP_000643470.1.